A KEGG organism pathway
Organism: Helicobacter pylori oki673 (Prokaryotes > Bacteria > Campylobacterota > Helicobacter)
The steps and any description are KEGG's general ones. This genome's genes are matched to them by orthology.
Only part of this genome's gene assignments is listed here.

## Reactions
- L-Glutamate <=> Ammonia + 2-Oxoglutarate. L-Glutamate + NADP+ + H2O <=> 2-Oxoglutarate + Ammonia + NADPH + H+ (R00248, EC 1.4.1.4). Catalysed by glutamate dehydrogenase (NADP+): HPOKI673_05325.
- L-Glutamate => L-Glutamine. ATP + L-Glutamate + Ammonia <=> ADP + Orthophosphate + L-Glutamine (R00253, EC 6.3.1.2). Catalysed by glutamine synthetase: glnA (HPOKI673_02755).
- L-Glutamine => Ammonia + L-Glutamate. L-Glutamine + H2O <=> L-Glutamate + Ammonia (R00256, EC 6.3.5.5). Catalysed by carbamoyl-phosphate synthase large subunit: HPOKI673_04655; carbamoyl-phosphate synthase small subunit: HPOKI673_06210.
- L-Glutamine => Carbamoyl phosphate. 2 ATP + L-Glutamine + HCO3- + H2O <=> 2 ADP + Orthophosphate + L-Glutamate + Carbamoyl phosphate (R00575, EC 6.3.5.5). Catalysed by carbamoyl-phosphate synthase large subunit: HPOKI673_04655; carbamoyl-phosphate synthase small subunit: HPOKI673_06210.
- 2-Oxoglutaramate => 2-Oxoglutarate. 2-Oxoglutaramate + H2O <=> 2-Oxoglutarate + Ammonia (R00269, EC 3.5.1.3). Catalysed by omega-amidase: HPOKI673_01660.
- L-Glutamine => D-Glucosamine 6-phosphate. L-Glutamine + D-Fructose 6-phosphate <=> L-Glutamate + D-Glucosamine 6-phosphate (R00768, EC 2.6.1.16). Catalysed by glutamine---fructose-6-phosphate transaminase (isomerizing): HPOKI673_07660.
- (S)-1-Pyrroline-5-carboxylate <=> L-Glutamate. (S)-1-Pyrroline-5-carboxylate + NAD+ + 2 H2O <=> L-Glutamate + NADH + H+ (R00707, EC 1.2.1.88). Catalysed by RHH-type transcriptional regulator, proline utilization regulon repressor / proline dehydrogenase / delta 1-pyrroline-5-carboxylate dehydrogenase: HPOKI673_00325.
- (S)-1-Pyrroline-5-carboxylate <=> L-Glutamate. (S)-1-Pyrroline-5-carboxylate + NADP+ + 2 H2O <=> L-Glutamate + NADPH + H+ (R00708, EC 1.2.1.88). Catalysed by RHH-type transcriptional regulator, proline utilization regulon repressor / proline dehydrogenase / delta 1-pyrroline-5-carboxylate dehydrogenase: HPOKI673_00325.
- Pyruvate => L-Alanine. L-Alanine + NAD+ + H2O <=> Pyruvate + Ammonia + NADH + H+ (R00396, EC 1.4.1.1). Catalysed by alanine dehydrogenase: HPOKI673_07705.
- 2-Oxosuccinamate => Oxaloacetate. 2-Oxosuccinamate + H2O <=> Oxaloacetate + Ammonia (R00348, EC 3.5.1.3). Catalysed by omega-amidase: HPOKI673_01660.
- L-Aspartate <=> Oxaloacetate. L-Aspartate + 2-Oxoglutarate <=> Oxaloacetate + L-Glutamate (R00355, EC 2.6.1.1). Catalysed by aspartate aminotransferase: HPOKI673_03410.
- L-Asparagine => L-Aspartate. L-Asparagine + H2O <=> L-Aspartate + Ammonia (R00485, EC 3.5.1.1). Catalysed by L-asparaginase: ansB (HPOKI673_03645).
- L-Aspartate => Fumarate. L-Aspartate <=> Fumarate + Ammonia (R00490, EC 4.3.1.1). Catalysed by aspartate ammonia-lyase: aspA (HPOKI673_03300).
- L-Aspartate => N6-(1,2-Dicarboxyethyl)-AMP. GTP + IMP + L-Aspartate <=> GDP + Orthophosphate + N6-(1,2-Dicarboxyethyl)-AMP (R01135, EC 6.3.4.4). Catalysed by adenylosuccinate synthase: HPOKI673_01390.
- N6-(1,2-Dicarboxyethyl)-AMP => Fumarate. N6-(1,2-Dicarboxyethyl)-AMP <=> Fumarate + AMP (R01083, EC 4.3.2.2). Catalysed by adenylosuccinate lyase: HPOKI673_05525.
- L-Aspartate => N-Carbamoyl-L-aspartate. Carbamoyl phosphate + L-Aspartate <=> Orthophosphate + N-Carbamoyl-L-aspartate (R01397, EC 2.1.3.2). Catalysed by aspartate carbamoyltransferase catalytic subunit: HPOKI673_01915.

This pathway is Alanine, aspartate and glutamate metabolism - Helicobacter pylori oki673.
KEGG pathway hpyg00250
Class: Metabolism > Amino acid metabolism
